One subsystem of AGORA2 Enterococcus faecalis SF6375, a genome-scale metabolic model of Enterococcus faecalis SF6375, version 2.01: 3 reactions and 2 genes.

1. Phosphoglycolate Phosphatase, EC 3.1.3.18
   2-phosphonatoglycolate(3-) + H2O → glycolate + phosphate  (cytosol)
   Genes: WM1_RS16285

2. tartronate semialdehyde reductase irreversible
   2-Hydroxy-3-oxopropanoate + H+ + NADH → D-glycerate + NAD+  (cytosol)
   Genes: WM1_RS16135

3. tartronate semialdehyde reductase, NADP, EC 1.1.1.60
   2-Hydroxy-3-oxopropanoate + H+ + NADPH ⇌ D-glycerate + NADP+  (cytosol)
   Genes: WM1_RS16135

Subsystem: Glyoxylate and dicarboxylate metabolism